Enterococcus faecium 504 (maitevs/proyecto_redes): N-Glycan Degradation
Organism: Enterococcus faecium 504
7 reactions and 10 genes.
The model file names no subsystems; reactions are grouped by the subsystem or pathway that their identifiers have in BiGG, VMH, KEGG or MetaCyc, so a group may be only a fragment of its pathway.

- CMP-N-acetyl-beta-neuraminate(2-) + Alpha-N-acetylneuraminosyl-(2->3)-beta-D-galactosyl-(1->4)-beta-D-glucosylceramide(1-) <-> CMP + GD3 + H+ in the cytosol. CMP-N-acetylneuraminate:alpha-N-acetylneuraminyl-2,3-beta-D-galactoside alpha-2,8-N-acetylneuraminyltransferase, encoded by HMPREF1347_RS12540.
- Alpha-N-acetylneuraminyl-2,3-beta-D-galactosyl-R + CMP-N-acetyl-beta-neuraminate(2-) <-> Alpha-N-acetylneuraminyl-2,8-alpha-N-acetylneuraminyl-2,3-beta-D- galactosyl-R + CMP + H+ in the cytosol. CMP-N-acetylneuraminate:alpha-N-acetylneuraminyl-2,3-beta-D-galactoside alpha-2,8-N-acetylneuraminyltransferase, encoded by HMPREF1347_RS12540.
- D-Fuconate <-> 2-Dehydro-3-deoxy-D-fuconate + H2O in the cytosol. D-Fuconate hydro-lyase, encoded by WP_002325204.1.
- Ganglioside GM1 + H2O <-> N-Acetyl-D-galactosaminyl-1,4-beta-N-acetylneuraminyl-2,3-alpha-D- galactosyl-1,4-beta-D-glucosylceramide + D-Galactose in the cytosol. D-Galactosyl-N-acetyl-D-galactosaminyl-(N-acetylneuraminyl)-D- galactosyl-D-glucosylceramide galactohydrolase, encoded by WP_002327845.1.
- N-acetylneuraminate + GT1b <-> GQ1 + H2O in the cytosol. Acylneuraminyl hydrolase, encoded by HMPREF1347_RS08470 or HMPREF1347_RS12955 or HMPREF1347_RS15145 or HMPREF1347_RS07755 or HMPREF1347_RS06750.
- N-acetylneuraminate + D-galactosyl-N-acylsphingosine + H+ <-> N-Acetylneuraminyl-Galactosylceramide + H2O in the cytosol. Acylneuraminyl hydrolase, encoded by HMPREF1347_RS15145 or HMPREF1347_RS07755 or HMPREF1347_RS12955 or HMPREF1347_RS08470 or HMPREF1347_RS06750.
- Alpha-L-fucoside + H2O <-> L-fucose + Alcohol in the cytosol. Alpha-L-fucoside fucohydrolase, encoded by WP_002297693.1 or HMPREF1347_RS06860.